# De Novo Triacylglycerol Biosynthesis TG(20:4(5Z,8Z,11Z,14Z)/18:3(6Z,9Z,12Z)/22:2(13Z,16Z)) (PW175120)

Organism: Rattus norvegicus
Category: Metabolic
Propagated by homology from PW025744

## Description
A triglyceride (TG, triacylglycerol, TAG, or triacylglyceride) is an ester derived from glycerol and three fatty acids. Triglycerides are the main constituents of body fat in humans and other animals, as well as vegetable fat. They are also present in the blood to enable the bidirectional transference of adipose fat and blood glucose from the liver, and are a major component of human skin oils. (Wikipedia) De novo biosynthesis of triglycerides is also known as the phosphatidic acid pathway, and it is mainly associated with the liver and adipose tissue. All membrane-localized enzymes are coloured dark green in the image. First, dihydroxyacetone phosphate (or glycerone phosphate) from glycolysis is used by the cytosolic enzyme glycerol-3-phosphate dehydrogenase [NAD(+)] to synthesize sn-glycerol 3-phosphate. Second, the mitochondrial outer membrane enzyme glycerol-3-phosphate acyltransferase esterifies an acyl-group to the sn-1 position of sn-glycerol 3-phosphate to form 1-acyl-sn-glycerol 3-phosphate (lysophosphatidic acid or LPA). The next three steps are localized to the endoplasmic reticulum membrane. The enzyme 1-acyl-sn-glycerol-3-phosphate acyltransferase converts LPA into phosphatidic acid (1,2-diacyl-sn-glycerol 3-phosphate) by esterifying an acyl-group to the sn-2 position of the glycerol backbone. Next, magnesium-dependent phosphatidate phosphatase catalyzes the conversion of phosphatidic acid into diacylglycerol. Last, the enzyme diacylglycerol O-acyltransferase synthesizes triacylglycerol from diacylglycerol and a fatty acyl-CoA.

## Proteins
Glycerol-3-phosphate dehydrogenase [NAD(+)], cytoplasmic (Gpd1, Q5I0F4)

## Metabolites
Arachidonyl-CoA; Coenzyme A; DG(20:4(5Z,8Z,11Z,14Z)/18:3(6Z,9Z,12Z)/0:0); Dihydroxyacetone phosphate; Docosadienoyl-CoA; Glycerol 3-phosphate; Hydrogen Ion; LysoPA(20:4(5Z,8Z,11Z,14Z)/0:0); NAD; NADH; PA(20:4(5Z,8Z,11Z,14Z)/18:3(6Z,9Z,12Z)); Phosphate; TG(20:4(5Z,8Z,11Z,14Z)/18:3(6Z,9Z,12Z)/22:2(13Z,16Z)); Water; γ-Linolenoyl-CoA

## Reactions among these elements
1. Dihydroxyacetone phosphate + NADH => Glycerol 3-phosphate + NAD; catalysed by Glycerol-3-phosphate dehydrogenase [NAD(+)], cytoplasmic
2. Arachidonyl-CoA + Glycerol 3-phosphate => Coenzyme A + LysoPA(20:4(5Z,8Z,11Z,14Z)/0:0); catalysed by Glycerol-3-phosphate acyltransferase (Gpat2)
3. LysoPA(20:4(5Z,8Z,11Z,14Z)/0:0) + γ-Linolenoyl-CoA => Coenzyme A + PA(20:4(5Z,8Z,11Z,14Z)/18:3(6Z,9Z,12Z)); catalysed by 1-Acyl-sn-glycerol-3-phosphate acyltransferase
4. PA(20:4(5Z,8Z,11Z,14Z)/18:3(6Z,9Z,12Z)) + Water => DG(20:4(5Z,8Z,11Z,14Z)/18:3(6Z,9Z,12Z)/0:0) + Phosphate; catalysed by Phosphatidate phosphatase
5. DG(20:4(5Z,8Z,11Z,14Z)/18:3(6Z,9Z,12Z)/0:0) + Docosadienoyl-CoA => TG(20:4(5Z,8Z,11Z,14Z)/18:3(6Z,9Z,12Z)/22:2(13Z,16Z)) + Coenzyme A; catalysed by Diacylglycerol O-acyltransferase